Biosynthesis of various plant secondary metabolites - Bordetella pertussis CS
KEGG pathway bpc00999
Organism: Bordetella pertussis CS (Prokaryotes > Bacteria > Betaproteobacteria > Bordetella)
Genes are placed on KEGG's reference pathway by orthology. The organism may not use every step.
Class: Metabolism > Biosynthesis of other secondary metabolites

Reactions
L-Methionine => S-Adenosyl-L-methionine. Orthophosphate + Diphosphate + S-Adenosyl-L-methionine <=> ATP + L-Methionine + H2O (R00177, EC 2.5.1.6). Catalysed by S-adenosylmethionine synthetase: metK (BPTD_3035).
3-Dehydroshikimate => 3,5-Dehydroshikimate. 3-Dehydroshikimate + NADP+ <=> 3,5-Dehydroshikimate + NADPH + H+ (R12885, EC 1.1.1.25). Catalysed by shikimate dehydrogenase: aroE (BPTD_2972).
